Inorganic Ion Transport and Metabolism in an organism or community that the file does not name
Subsystem of bin6.mdl (vicru93/Community-scale-metabolic-modelling-in-AD), a genome-scale metabolic model of an organism or community that the file does not name. It holds 6 reactions and 16 genes.
The model file names no subsystems; reactions are grouped by the subsystem or pathway that their identifiers have in BiGG, VMH, KEGG or MetaCyc, so a group may be only a fragment of its pathway.

1. nickel transport via ABC system (rxn05174_c0), EC 3.6.3.24
   H2O [cytosol] + ATP [cytosol] + Ni2+ [extracellular space] → ADP [cytosol] + Phosphate [cytosol] + H+ [cytosol] + Ni2+ [cytosol]
   Genes: bin6.fa_assembly.RAST.CDS.1776 and bin6.fa_assembly.RAST.CDS.1776_mRNA

2. phosphate-transporting ATPase (rxn05145_c0), EC 3.6.3.27, 7.3.2.1
   H2O [cytosol] + ATP [cytosol] + Phosphate [extracellular space] → ADP [cytosol] + 2 Phosphate [cytosol] + H+ [cytosol]
   Genes: (bin6.fa_assembly.RAST.CDS.409 and bin6.fa_assembly.RAST.CDS.2292_mRNA and bin6.fa_assembly.RAST.CDS.409_mRNA and bin6.fa_assembly.RAST.CDS.411_mRNA and bin6.fa_assembly.RAST.CDS.411 and bin6.fa_assembly.RAST.CDS.410_mRNA and bin6.fa_assembly.RAST.CDS.410 and bin6.fa_assembly.RAST.CDS.2292) or (bin6.fa_assembly.RAST.CDS.1671 and bin6.fa_assembly.RAST.CDS.1671_mRNA)

3. Inorganic phosphate transporter (rxn05312_c0), EC 2.A.20.-.-
   Phosphate [cytosol] + H+ [cytosol] → Phosphate [extracellular space] + H+ [extracellular space]
   Genes: bin6.fa_assembly.RAST.CDS.1142 and bin6.fa_assembly.RAST.CDS.1142_mRNA

4. Mercury (Hg+2) ABC transporter (periplasm) (rxn08715_c0)
   H2O [cytosol] + ATP [cytosol] + Hg2+ [cytosol] → ADP [cytosol] + Phosphate [cytosol] + H+ [cytosol] + Hg2+ [extracellular space]
   Genes: bin6.fa_assembly.RAST.CDS.268 and bin6.fa_assembly.RAST.CDS.2290

5. enterobactin Fe(III) binding (spontaneous) (rxn08502_e0)
   Enterobactin + fe3 ⇌ Fe-enterochlin  (extracellular space)

6. Chloride/proton antiport (rxn08233_c0)
   H+ [cytosol] + 2 Cl- [extracellular space] → H+ [extracellular space] + 2 Cl- [cytosol]